Path2Models BMID000000141060: Cysteine and methionine metabolism
Organism: Burkholderia pseudomallei (strain 668)
37 reactions and 57 genes.
The model assigns no subsystems; reactions are grouped by the KEGG pathway of their KEGG reaction, so a group may be only a fragment of its pathway. Arrows are two-way because the pipeline did not curate directions.

reaction | equation | compartment | EC | gene rule | PMID
MNXR1363_i: L-serine hydro-lyase (adding homocysteine; L-cystathionine-forming) | H2O + L-cystathionine dizwitterion <=> homocysteine zwitterion + L-serine | intracellular | 4.2.1.22 | BURPS668_2508 or MetaCyc_GJ9C_4348_MONOMER or MetaCyc_GJ9C_5488_MONOMER or MetaCyc_GJ9C_2502_MONOMER | -
MNXR32404_i: O4-succinyl-L-homoserine:hydrogen sulfide S-(3-amino-3-carboxypropyl)transferase | O-succinyl-L-homoserinate(1-) + hydrogen sulfide <=> homocysteine zwitterion + succinate(2-) | intracellular | 2.5.1.-, 2.5.1.48, 4.2.99.9 | BURPS668_A2437 or MetaCyc_GJ9C_6359_MONOMER | -
MNXR3495_i: 5-Methyltetrahydrofolate:L-homocysteine S-methyltransferase | L-methionine zwitterion + (6S)-5,6,7,8-tetrahydrofolate <=> homocysteine zwitterion + 5-methyltetrahydrofolate(2-) | intracellular | 2.1.1.13, 2.1.1.14 | BURPS668_0413 or BURPS668_0414 or BURPS668_2923 or MetaCyc_GJ9C_412_MONOMER or MetaCyc_GJ9C_413_MONOMER | -
MNXR1361_i: L-cystathionine L-homocysteine-lyase (deaminating; pyruvate-forming) | H2O + L-cystathionine dizwitterion <=> homocysteine zwitterion + NH4(+) + pyruvate | intracellular | 4.4.1.8 | BURPS668_2158 or MetaCyc_GJ9C_2152_MONOMER | -
MNXR7613_i: 5-Methyltetrahydropteroyltri-L-glutamate:L-homocysteine S-methyltransferase | homocysteine zwitterion + 5-methyltetrahydropteroyltri-L-glutamate(4-) <=> tetrahydropteroyltri-L-glutamate(4-) + L-methionine zwitterion | intracellular | 2.1.1.14 | BURPS668_2923 or BURPS668_0413 or BURPS668_0414 or MetaCyc_GJ9C_2916_MONOMER | -
MNXR32571_i: R07396 | 4-methylthio-2-oxobutanoate + L-glutamate <=> 2-oxoglutarate + L-methionine zwitterion | intracellular | 2.6.1.2, 2.6.1.42, 2.6.1.5, 2.6.1.57, 2.6.1.6, 2.6.1.73 | BURPS668_A0603 or BURPS668_A1187 or BURPS668_A3097 | -
MNXR3487_i: ATP:L-methionine S-adenosyltransferase | H2O + ATP + L-methionine zwitterion <=> diphosphate(3-) + S-adenosyl-L-methionine + phosphate | intracellular | 2.5.1.6 | BURPS668_0199 or MetaCyc_GJ9C_199_MONOMER | -
MNXR59724_i: S-Adenosyl-L-methionine:DNA (cytosine-5-)-methyltransferase | H(+) + a DNA 5-methylcytosine + S-adenosyl-L-homocysteine <=> DNA-Cytosines + S-adenosyl-L-methionine | intracellular | 2.1.1.37 | BURPS668_3504 or MetaCyc_GJ9C_6308_MONOMER | -
MNXR2929_i: S-Adenosyl-L-methionine:L-homocysteine S-methyltransferase | H(+) + S-adenosyl-L-homocysteine + L-methionine zwitterion <=> homocysteine zwitterion + S-adenosyl-L-methionine | intracellular | 2.1.1.-, 2.1.1.10 | BURPS668_0413 or BURPS668_0414 or BURPS668_2923 | -
MNXR484_i: S-adenosyl-L-methionine carboxy-lyase [(5-deoxy-5-adenosyl)(3-aminopropyl)methylsulfonium-forming] | H(+) + S-adenosyl-L-methionine <=> CO(2) + S-adenosylmethioninaminium | intracellular | 4.1.1.50 | - | -
MNXR4892_i: S-adenosylmethioninamine:putrescine 3-aminopropyltransferase | H(+) + spermidine(3+) + 5'-S-methyl-5'-thioadenosine <=> putrescine + S-adenosylmethioninaminium | intracellular | 2.5.1.16 | BURPS668_3433 or BURPS668_A1622 or MetaCyc_GJ9C_5571_MONOMER or MetaCyc_GJ9C_3426_MONOMER | -
MNXR4895_i: S-adenosylmethioninamine:spermidine 3-aminopropyltransferase | H(+) + 5'-S-methyl-5'-thioadenosine + spermine(4+) <=> spermidine(3+) + S-adenosylmethioninaminium | intracellular | 2.5.1.16, 2.5.1.22 | BURPS668_3433 or BURPS668_A1622 or MetaCyc_GJ9C_5571_MONOMER | -
MNXR578_i: S-Adenosyl-L-homocysteine hydrolase | S-adenosyl-L-homocysteine + H2O <=> homocysteine zwitterion + adenosine | intracellular | 3.3.1.1 | BURPS668_3838 or MetaCyc_GJ9C_3830_MONOMER | -
MNXR949_i: Trimethylaminoacetate:L-homosysteine S-methyltransferase | homocysteine zwitterion + betaine <=> N,N-dimethylglycine zwitterion + L-methionine zwitterion | intracellular | 2.1.1.5 | BURPS668_0413 or BURPS668_0414 or BURPS668_2923 | -
MNXR3491_i: L-methionine methanethiol-lyase (deaminating;2-oxobutanoate-forming) | H2O + L-methionine zwitterion <=> NH4(+) + 2-oxobutanoate + methanethiol | intracellular | 4.4.1.11 | BURPS668_A1327 or MetaCyc_GJ9C_5288_MONOMER | -
MNXR1358_i: L-cystathionine cysteine-lyase (deaminating; 2-oxobutanoate-forming) | H2O + L-cystathionine dizwitterion <=> NH4(+) + 2-oxobutanoate + L-cysteine zwitterion | intracellular | 4.4.1.1 | MetaCyc_GJ9C_5488_MONOMER | -
MNXR30965_i: O3-acetyl-L-serine:hydrogen-sulfide 2-amino-2-carboxyethyltransferase | acetate + L-cysteine zwitterion <=> O-acetyl-L-serine zwitterion + hydrogen sulfide | intracellular | 2.5.1.47, 2.5.1.49, 2.5.1.65, 4.2.99.8 | BURPS668_2001 or BURPS668_2508 or BURPS668_2874 or BURPS668_A1534 or MetaCyc_GJ9C_4348_MONOMER or MetaCyc_GJ9C_5488_MONOMER or MetaCyc_GJ9C_2502_MONOMER or MetaCyc_GJ9C_1998_MONOMER or MetaCyc_GJ9C_2868_MONOMER | -
MNXR4808_i: acetyl-CoA:L-serine O-acetyltransferase | CoA + O-acetyl-L-serine zwitterion <=> acetyl-CoA(4-) + L-serine | intracellular | 2.3.1.30 | BURPS668_2551 or BURPS668_A0062 or BURPS668_A1908 or MetaCyc_GJ9C_5847_MONOMER or MetaCyc_GJ9C_3209_MONOMER or MetaCyc_GJ9C_4064_MONOMER or MetaCyc_GJ9C_2545_MONOMER | -
MNXR3046_i: Acetyl-CoA:L-homoserine O-acetyltransferase | CoA + O-acetyl-L-homoserine zwitterion <=> acetyl-CoA(4-) + L-homoserine zwitterion | intracellular | 2.3.1.31 | BURPS668_0182 or MetaCyc_GJ9C_182_MONOMER | -
MNXR3044_i: L-Homoserine:NAD+ oxidoreductase | H(+) + NADH(2-) + L-aspartate 4-semialdehyde <=> L-homoserine zwitterion + NAD(+) | intracellular | 1.1.1.3 | BURPS668_2232 | -
MNXR3045_i: L-homoserine:NADP+ oxidoreductase | H(+) + L-aspartate 4-semialdehyde + NADPH <=> L-homoserine zwitterion + NADP(+) | intracellular | 1.1.1.3 | BURPS668_2232 or MetaCyc_GJ9C_2226_MONOMER | -
MNXR832_i: L-Aspartate-4-semialdehyde:NADP+ oxidoreductase (phosphorylating) | H(+) + 4-phosphonato-L-aspartic acid(2-) + NADPH <=> L-aspartate 4-semialdehyde + NADP(+) + phosphate | intracellular | 1.2.1.11 | BURPS668_A2449 or MetaCyc_GJ9C_6371_MONOMER | -
MNXR4815_i: L-Serine hydro-lyase | 2-aminoacrylic acid + H2O <=> L-serine | intracellular | 4.3.1.17 | BURPS668_3931 or BURPS668_A1955 | -
MNXR1354_i: O3-Acetyl-L-serine acetate-lyase (adding hydrogen sulfide) | H(+) + S-sulfo-L-cysteine + acetate <=> trioxidosulfanidosulfate(1-) + O-acetyl-L-serine zwitterion | intracellular | 2.5.1.47, 2.5.1.48 | BURPS668_2874 or MetaCyc_GJ9C_4348_MONOMER or MetaCyc_GJ9C_5488_MONOMER or MetaCyc_GJ9C_2502_MONOMER or MetaCyc_GJ9C_1998_MONOMER or MetaCyc_GJ9C_2868_MONOMER | -
MNXR5885_i: 3-Mercaptopyruvate:cyanide sulfurtransferase | pyruvate + trioxidosulfanidosulfate(1-) <=> 3-mercaptopyruvate + HSO(3)(-) | intracellular | 2.8.1.2 | BURPS668_A2539 | -
MNXR33930_i: D-cysteine sulfide-lyase (deaminating; pyruvate-forming) | H2O + D-cysteine zwitterion <=> H(+) + NH4(+) + pyruvate + hydrogen sulfide | intracellular | 4.4.1.15 | BURPS668_3006 or MetaCyc_GJ9C_2999_MONOMER | -
MNXR32753_i: L-Cysteine hydrogen-sulfide-lyase (deaminating; pyruvate-forming) | H2O + L-cysteine zwitterion <=> H(+) + NH4(+) + pyruvate + hydrogen sulfide | intracellular | 4.1.99.1, 4.4.1.1, 4.4.1.8 | BURPS668_2158 | -
MNXR30666_i: O-acetyl-L-homoserine:hydrogen sulfide S-(3-amino-3-carboxypropyl)transferase | O-acetyl-L-homoserine zwitterion + hydrogen sulfide <=> homocysteine zwitterion + acetate | intracellular | 2.5.1.49, 4.2.99.10, 4.2.99.8 | MetaCyc_GJ9C_4348_MONOMER | -
MNXR4623_i: S-(5-deoxy-D-ribos-5-yl)-L-homocysteine homocysteine-lyase [(4S)-4,5-dihydroxypentan-2,3-dione-forming] | homocysteine zwitterion + (S)-4,5-dihydroxypentane-2,3-dione <=> S-(5-deoxy-D-ribos-5-yl)-L-homocysteine zwitterion | intracellular | 4.4.1.21 | - | -
MNXR579_i: S-Adenosyl-L-homocysteine homocysteinylribohydrolase | adenine + S-(5-deoxy-D-ribos-5-yl)-L-homocysteine zwitterion <=> S-adenosyl-L-homocysteine + H2O | intracellular | 3.2.2.9 | BURPS668_1671 or MetaCyc_GJ9C_1668_MONOMER | -
MNXR1351_i: L-Cystine L-Cysteine-lyase (deaminating) | H2O + L-cystine zwitterion <=> NH4(+) + pyruvate + 3-disulfanyl-L-alanine zwitterion | intracellular | 4.4.1.1, 4.4.1.8 | BURPS668_2158 | -
MNXR10201_i: L-Methionine:oxygen oxidoreductase (deaminating) | H2O + dioxygen + L-methionine zwitterion <=> NH4(+) + hydrogen peroxide + 4-methylthio-2-oxobutanoate | intracellular | 1.4.3.2 | BURPS668_A0603 or BURPS668_A1187 or BURPS668_A3097 | -
MNXR4843_i: O-Succinyl-L-homoserine succinate-lyase (adding cysteine) | H(+) + succinate(2-) + L-cystathionine dizwitterion <=> L-cysteine zwitterion + O-succinyl-L-homoserinate(1-) | intracellular | 2.5.1.48, 4.2.99.9 | MetaCyc_GJ9C_2152_MONOMER | -
MNXR1352_i: L-Cysteine:oxygen oxidoreductase | H(+) + 3-sulfino-L-alanine <=> dioxygen + L-cysteine zwitterion | intracellular | 1.13.11.20 | MetaCyc_GJ9C_1372_MONOMER | -
MNXR861_i: ATP:L-aspartate 4-phosphotransferase | ATP + L-aspartate(1-) <=> 4-phosphonato-L-aspartic acid(2-) + ADP | intracellular | 2.7.2.4 | BURPS668_2540 or MetaCyc_GJ9C_2534_MONOMER | -
MNXR55735_i: Methylthioadenosine methylthioribohydrolase | adenine + 5-S-methyl-5-thio-alpha-D-ribofuranose <=> 5'-S-methyl-5'-thioadenosine + H2O | intracellular | 3.2.2.16, 3.2.2.9 | BURPS668_1671 | -
MNXR3650_i: 5-Methylthio-5-deoxy-D-ribose-1-phosphate ketol-isomerase | S-methyl-5-thio-alpha-D-ribose 1-phosphate(2-) <=> S-methyl-5-thio-D-ribulose 1-phosphate(2-) | intracellular | 5.3.1.23 | - | -

Genes: BURPS668_2508, MetaCyc_GJ9C_4348_MONOMER, MetaCyc_GJ9C_5488_MONOMER, MetaCyc_GJ9C_2502_MONOMER, BURPS668_2540, MetaCyc_GJ9C_2534_MONOMER, BURPS668_A2449, MetaCyc_GJ9C_6371_MONOMER, BURPS668_2232, MetaCyc_GJ9C_2226_MONOMER, BURPS668_A2437, MetaCyc_GJ9C_6359_MONOMER, BURPS668_A0603, BURPS668_A1187, BURPS668_A3097, BURPS668_1671, BURPS668_3433, BURPS668_A1622, MetaCyc_GJ9C_5571_MONOMER, MetaCyc_GJ9C_3426_MONOMER, BURPS668_0413, BURPS668_0414, BURPS668_2923, MetaCyc_GJ9C_412_MONOMER, MetaCyc_GJ9C_413_MONOMER, BURPS668_2158, MetaCyc_GJ9C_2152_MONOMER, MetaCyc_GJ9C_2916_MONOMER, BURPS668_0199, MetaCyc_GJ9C_199_MONOMER, BURPS668_3838, MetaCyc_GJ9C_3830_MONOMER, BURPS668_3504, MetaCyc_GJ9C_6308_MONOMER, MetaCyc_GJ9C_1668_MONOMER, BURPS668_A1327, MetaCyc_GJ9C_5288_MONOMER, BURPS668_2001, BURPS668_2874, BURPS668_A1534, MetaCyc_GJ9C_1998_MONOMER, MetaCyc_GJ9C_2868_MONOMER, BURPS668_2551, BURPS668_A0062, BURPS668_A1908, MetaCyc_GJ9C_5847_MONOMER, MetaCyc_GJ9C_3209_MONOMER, MetaCyc_GJ9C_4064_MONOMER, MetaCyc_GJ9C_2545_MONOMER, BURPS668_3931, BURPS668_A1955, BURPS668_3006, MetaCyc_GJ9C_2999_MONOMER, BURPS668_A2539, BURPS668_0182, MetaCyc_GJ9C_182_MONOMER, MetaCyc_GJ9C_1372_MONOMER